# Biosynthesis of nucleotide sugars - Marinobacter sp. CP1
KEGG pathway mari01250
Organism: Marinobacter sp. CP1 (Prokaryotes > Bacteria > other Gammaproteobacteria > Marinobacter)
Derived from the reference map by orthology, which does not show that the pathway is active here.
Only part of this genome's gene assignments is listed here.
Class: Pathway map

UDP-MurNAc biosynthesis, Fru-6P => UDP-MurNAc (module M00995, complete in this genome)
Step 1: D-Fructose 6-phosphate => D-Glucosamine 6-phosphate. L-Glutamine + D-Fructose 6-phosphate <=> L-Glutamate + D-Glucosamine 6-phosphate (R00768, EC 2.6.1.16). Catalysed by glutamine---fructose-6-phosphate transaminase (isomerizing): ACP86_08975.
Step 2: D-Glucosamine 6-phosphate => alpha-D-Glucosamine 1-phosphate. alpha-D-Glucosamine 1-phosphate <=> D-Glucosamine 6-phosphate (R02060, EC 5.4.2.10). Catalysed by phosphoglucosamine mutase: glmM (ACP86_05865).
Step 3: alpha-D-Glucosamine 1-phosphate => N-Acetyl-alpha-D-glucosamine 1-phosphate. Acetyl-CoA + alpha-D-Glucosamine 1-phosphate <=> CoA + N-Acetyl-alpha-D-glucosamine 1-phosphate (R05332, EC 2.3.1.157). Catalysed by bifunctional UDP-N-acetylglucosamine pyrophosphorylase / glucosamine-1-phosphate N-acetyltransferase: glmU (ACP86_08980).
Step 4: N-Acetyl-alpha-D-glucosamine 1-phosphate => UDP-N-acetyl-alpha-D-glucosamine. UTP + N-Acetyl-alpha-D-glucosamine 1-phosphate <=> Diphosphate + UDP-N-acetyl-alpha-D-glucosamine (R00416, EC 2.7.7.23). Catalysed by bifunctional UDP-N-acetylglucosamine pyrophosphorylase / glucosamine-1-phosphate N-acetyltransferase: glmU.
Step 5: UDP-N-acetyl-alpha-D-glucosamine => UDP-N-acetyl-3-(1-carboxyvinyl)-D-glucosamine. Phosphoenolpyruvate + UDP-N-acetyl-alpha-D-glucosamine <=> UDP-N-acetyl-3-(1-carboxyvinyl)-D-glucosamine + Orthophosphate (R00660, EC 2.5.1.7). Catalysed by UDP-N-acetylglucosamine 1-carboxyvinyltransferase: ACP86_02515.
Step 6: UDP-N-acetyl-3-(1-carboxyvinyl)-D-glucosamine => UDP-N-acetylmuramate. UDP-N-acetylmuramate + NAD+ <=> UDP-N-acetyl-3-(1-carboxyvinyl)-D-glucosamine + NADH + H+ (R03191, EC 1.3.1.98). Catalysed by UDP-N-acetylmuramate dehydrogenase: ACP86_00445. Alternatively: UDP-N-acetylmuramate + NADP+ <=> UDP-N-acetyl-3-(1-carboxyvinyl)-D-glucosamine + NADPH + H+ (R03192, EC 1.3.1.98). Catalysed by UDP-N-acetylmuramate dehydrogenase: ACP86_00445.

UDP-ManNAc3NAcA biosynthesis, UDP-GlcNAc => UDP-ManNAc3NAcA (module M01035, complete in this genome)
Step 1: UDP-N-acetyl-alpha-D-glucosamine => UDP-N-acetyl-2-amino-2-deoxy-D-glucuronate. UDP-N-acetyl-alpha-D-glucosamine + 2 NAD+ + H2O <=> UDP-N-acetyl-2-amino-2-deoxy-D-glucuronate + 2 NADH + 2 H+ (R00421, EC 1.1.1.136). Catalysed by UDP-N-acetyl-D-glucosamine/UDP-N-acetyl-D-galactosamine dehydrogenase: ACP86_02170, ACP86_02345.
Step 2: UDP-N-acetyl-2-amino-2-deoxy-D-glucuronate => UDP-2-acetamido-2-deoxy-alpha-D-ribo-hex-3-uluronate. UDP-N-acetyl-2-amino-2-deoxy-D-glucuronate + NAD+ <=> UDP-2-acetamido-2-deoxy-alpha-D-ribo-hex-3-uluronate + NADH + H+ (R10140, EC 1.1.1.335). Catalysed by UDP-N-acetyl-2-amino-2-deoxyglucuronate dehydrogenase: ACP86_02340.
Step 3: UDP-2-acetamido-2-deoxy-alpha-D-ribo-hex-3-uluronate => UDP-2-acetamido-3-amino-2,3-dideoxy-alpha-D-glucuronate. UDP-2-acetamido-2-deoxy-alpha-D-ribo-hex-3-uluronate + L-Glutamate <=> UDP-2-acetamido-3-amino-2,3-dideoxy-alpha-D-glucuronate + 2-Oxoglutarate (R10141, EC 2.6.1.98). Catalysed by UDP-2-acetamido-2-deoxy-ribo-hexuluronate aminotransferase: ACP86_02330.
Step 4: UDP-2-acetamido-3-amino-2,3-dideoxy-alpha-D-glucuronate => UDP-2,3-diacetamido-2,3-dideoxy-alpha-D-glucuronate. Acetyl-CoA + UDP-2-acetamido-3-amino-2,3-dideoxy-alpha-D-glucuronate <=> CoA + UDP-2,3-diacetamido-2,3-dideoxy-alpha-D-glucuronate (R10100, EC 2.3.1.201). Catalysed by UDP-2-acetamido-3-amino-2,3-dideoxy-glucuronate N-acetyltransferase: ACP86_02335.
Step 5: UDP-2,3-diacetamido-2,3-dideoxy-alpha-D-glucuronate <=> UDP-2,3-diacetamido-2,3-dideoxy-alpha-D-mannuronate (R09600, EC 5.1.3.23). Catalysed by UDP-GlcNAc3NAcA epimerase: ACP86_02290.

CMP-KDO biosynthesis, ribulose-5P => CMP-KDO (module M00063, complete in this genome)
Step 1: D-Ribulose 5-phosphate => D-Arabinose 5-phosphate. D-Arabinose 5-phosphate <=> D-Ribulose 5-phosphate (R01530, EC 5.3.1.13). Catalysed by arabinose-5-phosphate isomerase: ACP86_02550.
Step 2: D-Arabinose 5-phosphate => 3-Deoxy-D-manno-octulosonate 8-phosphate. 3-Deoxy-D-manno-octulosonate 8-phosphate + Orthophosphate <=> Phosphoenolpyruvate + D-Arabinose 5-phosphate + H2O (R03254, EC 2.5.1.55). Catalysed by 2-dehydro-3-deoxyphosphooctonate aldolase (KDO 8-P synthase): ACP86_17375.
Step 3: 3-Deoxy-D-manno-octulosonate 8-phosphate => 3-Deoxy-D-manno-octulosonate. 3-Deoxy-D-manno-octulosonate 8-phosphate + H2O <=> 3-Deoxy-D-manno-octulosonate + Orthophosphate (R03350, EC 3.1.3.45). Catalysed by 3-deoxy-D-manno-octulosonate 8-phosphate phosphatase (KDO 8-P phosphatase): ACP86_02555.
Step 4: 3-Deoxy-D-manno-octulosonate => CMP-3-deoxy-D-manno-octulosonate. CTP + 3-Deoxy-D-manno-octulosonate <=> Diphosphate + CMP-3-deoxy-D-manno-octulosonate (R03351, EC 2.7.7.38). Catalysed by 3-deoxy-manno-octulosonate cytidylyltransferase (CMP-KDO synthetase): ACP86_00455.

UDP-Glc biosynthesis, Glc => UDP-Glc (module M00549, complete in this genome)
Step 1: alpha-D-Glucose => alpha-D-Glucose 6-phosphate. ATP + alpha-D-Glucose <=> ADP + alpha-D-Glucose 6-phosphate (R01786, EC 2.7.1.2). Catalysed by glucokinase: ACP86_01005.
Step 2: alpha-D-Glucose 6-phosphate => D-Glucose 1-phosphate. D-Glucose 1-phosphate <=> alpha-D-Glucose 6-phosphate (R00959, EC 5.4.2.2). Catalysed by phosphomannomutase / phosphoglucomutase: ACP86_07110.
Step 3: D-Glucose 1-phosphate => UDP-glucose. UTP + D-Glucose 1-phosphate <=> Diphosphate + UDP-glucose (R00289, EC 2.7.7.9). Catalysed by UTP--glucose-1-phosphate uridylyltransferase: ACP86_00180.

UDP-GlcA/GalA biosynthesis, UDP-Glc => UDP-GlcA => UDP-GalA (module M00999, complete in this genome)
Step 1: UDP-glucose => UDP-glucuronate. UDP-glucose + H2O + 2 NAD+ <=> UDP-glucuronate + 2 NADH + 2 H+ (R00286, EC 1.1.1.22). Catalysed by UDPglucose 6-dehydrogenase: ACP86_00385.
Step 2: UDP-glucuronate <=> UDP-D-galacturonate (R01385, EC 5.1.3.6). Catalysed by UDP-glucuronate 4-epimerase: ACP86_00255.

CMP-Pse5Ac7Ac biosynthesis, UDP-GlcNAc => CMP-Pse5Ac7Ac (module M01007, partly present)
Step 1: UDP-N-acetyl-alpha-D-glucosamine => UDP-2-acetamido-2,6-dideoxy-beta-L-arabino-hexos-4-ulose. UDP-N-acetyl-alpha-D-glucosamine <=> UDP-2-acetamido-2,6-dideoxy-beta-L-arabino-hexos-4-ulose + H2O (R09697, EC 4.2.1.115). Catalysed by UDP-N-acetylglucosamine 4,6-dehydratase: ACP86_02220.
Step 2: UDP-2-acetamido-2,6-dideoxy-beta-L-arabino-hexos-4-ulose => UDP-4-amino-4,6-dideoxy-N-acetyl-beta-L-altrosamine. Reaction R09825.
Step 3: UDP-4-amino-4,6-dideoxy-N-acetyl-beta-L-altrosamine => UDP-2,4-bis(acetamido)-2,4,6-trideoxy-beta-L-altropyranose. Reaction R09842.
Step 4: UDP-2,4-bis(acetamido)-2,4,6-trideoxy-beta-L-altropyranose => 2,4-Bis(acetamido)-2,4,6-trideoxy-beta-L-altropyranose. UDP-2,4-bis(acetamido)-2,4,6-trideoxy-beta-L-altropyranose + H2O <=> 2,4-Bis(acetamido)-2,4,6-trideoxy-beta-L-altropyranose + UDP (R09834, EC 3.6.1.57). Catalysed by UDP-2,4-diacetamido-2,4,6-trideoxy-beta-L-altropyranose hydrolase: ACP86_02205.
Step 5: 2,4-Bis(acetamido)-2,4,6-trideoxy-beta-L-altropyranose => Pseudaminic acid. Reaction R09841.
Step 6: Pseudaminic acid => CMP-pseudaminic acid. Pseudaminic acid + CTP <=> CMP-pseudaminic acid + Diphosphate (R09843, EC 2.7.7.81). Catalysed by pseudaminic acid cytidylyltransferase: ACP86_02210.

UDP-MurNAc biosynthesis, anhMurNAc => UDP-MurNAc (module M00996, partly present)
Step 1: 1,6-Anhydro-N-acetyl-beta-muramate => N-Acetylmuramic acid 6-phosphate. ATP + 1,6-Anhydro-N-acetyl-beta-muramate + H2O <=> ADP + N-Acetylmuramic acid 6-phosphate (R12755, EC 2.7.1.170). Catalysed by anhydro-N-acetylmuramic acid kinase: ACP86_12905.
Step 2: N-Acetylmuramic acid 6-phosphate => N-Acetylmuramate. Reaction R11785.
Step 3: N-Acetylmuramate => N-Acetylmuramic acid alpha-1-phosphate. N-Acetylmuramate + ATP <=> N-Acetylmuramic acid alpha-1-phosphate + ADP (R11024, EC 2.7.1.221). Catalysed by N-acetylmuramate 1-kinase: ACP86_06930.
Step 4: N-Acetylmuramic acid alpha-1-phosphate => UDP-N-acetylmuramate. N-Acetylmuramic acid alpha-1-phosphate + UTP <=> UDP-N-acetylmuramate + Diphosphate (R11025, EC 2.7.7.99). Catalysed by N-acetyl-alpha-D-muramate 1-phosphate uridylyltransferase: ACP86_06935.

GDP-DDmanHep biosynthesis, sedoheptulose-7P => GDP-DDmanHep (module M01028, partly present)
Step 1: Sedoheptulose 7-phosphate <=> D-glycero-alpha-D-manno-Heptose 7-phosphate (R09769, EC 5.3.1.28). Catalysed by D-sedoheptulose 7-phosphate isomerase: ACP86_14175.
Step 2: D-glycero-alpha-D-manno-Heptose 7-phosphate => D-glycero-alpha-D-manno-Heptose 1,7-bisphosphate. Reaction R09770.
Step 3: D-glycero-alpha-D-manno-Heptose 1,7-bisphosphate => D-glycero-alpha-D-manno-Heptose 1-phosphate. D-glycero-alpha-D-manno-Heptose 1,7-bisphosphate + H2O <=> D-glycero-alpha-D-manno-Heptose 1-phosphate + Orthophosphate (R09771, EC 3.1.3.83). Catalysed by D-glycero-D-manno-heptose 1,7-bisphosphate phosphatase: ACP86_09290.
Step 4: D-glycero-alpha-D-manno-Heptose 1-phosphate => GDP-D-glycero-alpha-D-manno-heptose. Reaction R09772.

GDP-Man biosynthesis, Man => GDP-Man (module M01015, partly present)
Step 1: D-Mannose => D-Mannose 6-phosphate. Reaction R01326.
Step 2: D-Mannose 6-phosphate <=> D-Mannose 1-phosphate (R01818, EC 5.4.2.8). Catalysed by phosphomannomutase: ACP86_12145; phosphomannomutase / phosphoglucomutase: ACP86_07110.
Step 3: D-Mannose 1-phosphate => GDP-mannose. GTP + D-Mannose 1-phosphate <=> Diphosphate + GDP-mannose (R00885, EC 2.7.7.13). Catalysed by mannose-1-phosphate guanylyltransferase: cpsB (ACP86_13335).

Further reactions
- Sedoheptulose 7-phosphate <=> D-glycero-beta-D-manno-Heptose 7-phosphate (R05645, EC 5.3.1.28). Catalysed by D-sedoheptulose 7-phosphate isomerase: ACP86_14175.
- D-glycero-beta-D-manno-Heptose 1,7-bisphosphate => D-glycero-beta-D-manno-Heptose 1-phosphate. D-glycero-beta-D-manno-Heptose 1,7-bisphosphate + H2O <=> D-glycero-beta-D-manno-Heptose 1-phosphate + Orthophosphate (R05647, EC 3.1.3.82). Catalysed by D-glycero-D-manno-heptose 1,7-bisphosphate phosphatase: ACP86_09290.
- CDP-4-dehydro-6-deoxy-D-glucose => CDP-4-dehydro-3,6-dideoxy-D-glucose. CDP-4-dehydro-3,6-dideoxy-D-glucose + NAD+ + H2O <=> CDP-4-dehydro-6-deoxy-D-glucose + NADH + H+ (R03391, EC 1.17.1.1). Catalysed by CDP-4-dehydro-6-deoxyglucose reductase, E3: ACP86_12275.
- CDP-4-dehydro-6-deoxy-D-glucose => CDP-4-dehydro-3,6-dideoxy-D-glucose. CDP-4-dehydro-3,6-dideoxy-D-glucose + NADP+ + H2O <=> CDP-4-dehydro-6-deoxy-D-glucose + NADPH + H+ (R03392, EC 1.17.1.1). Catalysed by CDP-4-dehydro-6-deoxyglucose reductase, E3: ACP86_12275.
- dTDP-4-dehydro-beta-L-rhamnose => dTDP-L-rhamnose. dTDP-L-rhamnose + NADP+ <=> dTDP-4-dehydro-beta-L-rhamnose + NADPH + H+ (R02777, EC 1.1.1.133). Catalysed by dTDP-4-dehydrorhamnose reductase: ACP86_14570.
- UDP-N-acetyl-D-galactosamine => UDP-N-acetyl-D-galactosaminuronic acid. UDP-N-acetyl-D-galactosamine + 2 NAD+ + H2O <=> UDP-N-acetyl-D-galactosaminuronic acid + 2 NADH + 2 H+ (R06894, EC 1.1.1.-). Catalysed by UDP-N-acetyl-D-glucosamine/UDP-N-acetyl-D-galactosamine dehydrogenase: ACP86_02170, ACP86_02345.
- UDP-glucose <=> UDP-alpha-D-galactose (R00291, EC 5.1.3.2). Catalysed by UDP-glucose 4-epimerase: ACP86_00390, ACP86_16870, ACP86_21815.
- D-Glucose 1-phosphate => ADP-glucose. ATP + D-Glucose 1-phosphate <=> Diphosphate + ADP-glucose (R00948, EC 2.7.7.27). Catalysed by glucose-1-phosphate adenylyltransferase: glgC (ACP86_20930).
- alpha-D-Glucose 6-phosphate <=> D-Fructose 6-phosphate (R13199, EC 5.3.1.9). Catalysed by glucose-6-phosphate isomerase: ACP86_12745.
- N-Acetyl-D-glucosamine => N-Acetyl-alpha-D-glucosamine 1-phosphate. N-Acetyl-D-glucosamine + ATP <=> N-Acetyl-alpha-D-glucosamine 1-phosphate + ADP (R08968, EC 2.7.1.162, 2.7.1.-). Catalysed by N-acetylmuramate 1-kinase: ACP86_06930.

Modules complete in this genome
- CMP-KDO biosynthesis, ribulose-5P => CMP-KDO (M00063)
- UDP-Glc biosynthesis, Glc => UDP-Glc (M00549)
- UDP-GlcNAc biosynthesis, prokaryotes, Fru-6P => UDP-GlcNAc (M00909)
- UDP-MurNAc biosynthesis, Fru-6P => UDP-MurNAc (M00995)
- UDP-GlcA/GalA biosynthesis, UDP-Glc => UDP-GlcA => UDP-GalA (M00999)
- UDP-ManNAc3NAcA biosynthesis, UDP-GlcNAc => UDP-ManNAc3NAcA (M01035)
